Glycine, serine and threonine metabolism - Erythrobacter litoralis HTCC2594
KEGG pathway eli00260
Organism: Erythrobacter litoralis HTCC2594 (Prokaryotes > Bacteria > Alphaproteobacteria > Erythrobacter)
Derived from the reference map by orthology, which does not show that the pathway is active here.
Class: Metabolism > Amino acid metabolism

Serine is derived from 3-phospho-D-glycerate, an intermediate of glycolysis, and glycine is derived from serine. Threonine is an essential amino acid, which animals cannot synthesize. In bacteria and plants, threonine is derived from aspartate.

Threonine biosynthesis, aspartate => homoserine => threonine (module M00018, complete in this genome):
1. L-Aspartate => 4-Phospho-L-aspartate. ATP + L-Aspartate <=> ADP + 4-Phospho-L-aspartate (R00480, EC 2.7.2.4). Catalysed by aspartate kinase: ELI_14545.
2. 4-Phospho-L-aspartate => L-Aspartate 4-semialdehyde. L-Aspartate 4-semialdehyde + Orthophosphate + NADP+ <=> 4-Phospho-L-aspartate + NADPH + H+ (R02291, EC 1.2.1.11). Catalysed by aspartate-semialdehyde dehydrogenase: ELI_07430.
3. L-Aspartate 4-semialdehyde <=> L-Homoserine. L-Homoserine + NAD+ <=> L-Aspartate 4-semialdehyde + NADH + H+ (R01773, EC 1.1.1.3). Catalysed by homoserine dehydrogenase: ELI_13775. Alternatively: L-Homoserine + NADP+ <=> L-Aspartate 4-semialdehyde + NADPH + H+ (R01775, EC 1.1.1.3). Catalysed by homoserine dehydrogenase: ELI_13775.
4. L-Homoserine => O-Phospho-L-homoserine. ATP + L-Homoserine <=> ADP + O-Phospho-L-homoserine (R01771, EC 2.7.1.39). Catalysed by homoserine kinase type II: ELI_01555.
5. O-Phospho-L-homoserine => L-Threonine. O-Phospho-L-homoserine + H2O <=> L-Threonine + Orthophosphate (R01466, EC 4.2.3.1). Catalysed by threonine synthase: ELI_02760.

Serine biosynthesis, glycerate-3P => serine (module M00020, complete in this genome):
1. 3-Phospho-D-glycerate <=> 3-Phosphonooxypyruvate. 3-Phospho-D-glycerate + NAD+ <=> 3-Phosphonooxypyruvate + NADH + H+ (R01513, EC 1.1.1.95). Catalysed by D-3-phosphoglycerate dehydrogenase / 2-oxoglutarate reductase: ELI_01970.
2. 3-Phosphonooxypyruvate <=> O-Phospho-L-serine. O-Phospho-L-serine + 2-Oxoglutarate <=> 3-Phosphonooxypyruvate + L-Glutamate (R04173, EC 2.6.1.52). Catalysed by phosphoserine aminotransferase: ELI_01955.
3. O-Phospho-L-serine => L-Serine. O-Phospho-L-serine + H2O <=> L-Serine + Orthophosphate (R00582, EC 3.1.3.3). Catalysed by phosphoserine phosphatase: ELI_05525.

Glycine cleavage system (module M00621, complete in this genome):
1. Glycine + Lipoylprotein <=> [Protein]-S8-aminomethyldihydrolipoyllysine + CO2 (R03425, EC 1.4.4.2). Catalysed by glycine cleavage system P protein (glycine dehydrogenase) subunit 1: ELI_10065; glycine cleavage system P protein (glycine dehydrogenase) subunit 2: ELI_10060.
2. [Protein]-S8-aminomethyldihydrolipoyllysine + Tetrahydrofolate <=> Dihydrolipoylprotein + 5,10-Methylenetetrahydrofolate + Ammonia (R04125, EC 2.1.2.10). Catalysed by glycine cleavage system T protein (aminomethyltransferase): ELI_10075.
3. Dihydrolipoylprotein => Lipoylprotein. Dihydrolipoylprotein + NAD+ <=> Lipoylprotein + NADH + H+ (R03815, EC 1.8.1.4). Catalysed by dihydrolipoyl dehydrogenase: ELI_06145, ELI_08010.
4. From the substrate of step 2: Glycine + Tetrahydrofolate => Ammonia + 5,10-Methylenetetrahydrofolate. Glycine + Tetrahydrofolate + NAD+ <=> 5,10-Methylenetetrahydrofolate + Ammonia + CO2 + NADH + H+ (R01221, EC 1.4.1.27). Catalysed by glycine cleavage system P protein (glycine dehydrogenase) subunit 1: ELI_10065; glycine cleavage system P protein (glycine dehydrogenase) subunit 2: ELI_10060; dihydrolipoyl dehydrogenase: ELI_06145, ELI_08010; glycine cleavage system T protein (aminomethyltransferase): ELI_10075; glycine cleavage system H protein: ELI_10070.

Further reactions:
Glycine <=> L-Serine. 5,10-Methylenetetrahydrofolate + Glycine + H2O <=> Tetrahydrofolate + L-Serine (R00945, EC 2.1.2.1). Catalysed by glycine hydroxymethyltransferase: ELI_05650.
L-Serine => Pyruvate. L-Serine <=> Pyruvate + Ammonia (R00220, EC 4.3.1.19). Catalysed by threonine dehydratase: ELI_01630, ELI_04715.
L-Threonine <=> Glycine. L-Threonine <=> Glycine + Acetaldehyde (R00751, EC 4.1.2.48). Catalysed by threonine aldolase: ELI_13610.
Glycine => 5-Aminolevulinate. Succinyl-CoA + Glycine <=> 5-Aminolevulinate + CoA + CO2 (R00830, EC 2.3.1.37). Catalysed by 5-aminolevulinate synthase: ELI_04785.
Glycine <=> L-Allothreonine. L-Allothreonine <=> Glycine + Acetaldehyde (R06171, EC 4.1.2.48). Catalysed by threonine aldolase: ELI_13610.
L-Threonine => 2-Oxobutanoate. L-Threonine <=> 2-Oxobutanoate + Ammonia (R00996, EC 4.3.1.19). Catalysed by threonine dehydratase: ELI_01630, ELI_04715.
L-Serine => Phosphatidylserine. CDP-diacylglycerol + L-Serine <=> CMP + Phosphatidylserine (R01800, EC 2.7.8.8). Catalysed by CDP-diacylglycerol---serine O-phosphatidyltransferase: ELI_03755.
L-Serine => L-Tryptophan. L-Serine + Indoleglycerol phosphate <=> L-Tryptophan + D-Glyceraldehyde 3-phosphate + H2O (R02722, EC 4.2.1.20). Catalysed by tryptophan synthase alpha chain: ELI_07595; tryptophan synthase beta chain: ELI_07590.
2-Phospho-D-glycerate <=> 3-Phospho-D-glycerate (R01518, EC 5.4.2.11). Catalysed by 2,3-bisphosphoglycerate-dependent phosphoglycerate mutase: ELI_13585.

Modules complete in this genome:
Serine biosynthesis, glycerate-3P => serine (M00020)
Threonine biosynthesis, aspartate => homoserine => threonine (M00018)
Glycine cleavage system (M00621)
